One subsystem of BiGGr 562_55805, a genome-scale metabolic model of Escherichia coli (genome 562.55805): 301 reactions and 268 genes (part 1 of 2).
The model file names no subsystems; reactions are grouped by the subsystem or pathway that their identifiers have in BiGG, VMH, KEGG or MetaCyc, so a group may be only a fragment of its pathway.

1. sucrose transport via PEP:Pyr  (periplasm)
   phosphonatoenolpyruvate [cytosol] + sucrose [periplasm] → pyruvate [cytosol] + sucrose 6(F)-phosphate(2-) [cytosol]
   Genes: ALJNPMLL_01501 and ALJNPMLL_01503 and ALJNPMLL_01502 and ALJNPMLL_01490

2. pyruvate reversible transport via proton symport (periplasm)
   hydron [periplasm] + pyruvate [periplasm] ⇌ hydron [cytosol] + pyruvate [cytosol]

3. 2-oxoglutarate reversible transport via symport (periplasm)
   2-oxoglutarate(2-) [periplasm] + hydron [periplasm] ⇌ 2-oxoglutarate(2-) [cytosol] + hydron [cytosol]
   Genes: ALJNPMLL_01329

4. L-tryptophan reversible transport via proton symport (periplasm)
   hydron [periplasm] + L-tryptophan zwitterion [periplasm] ⇌ hydron [cytosol] + L-tryptophan zwitterion [cytosol]
   Genes: ALJNPMLL_00648 or ALJNPMLL_04779 or ALJNPMLL_03953

5. L-tyrosine reversible transport via proton symport (periplasm)
   hydron [periplasm] + L-tyrosine [periplasm] ⇌ hydron [cytosol] + L-tyrosine [cytosol]
   Genes: ALJNPMLL_02030 or ALJNPMLL_03953

6. Xanthosine transport via proton symport (periplasm)
   hydron [periplasm] + xanthosine [periplasm] ⇌ hydron [cytosol] + xanthosine [cytosol]
   Genes: ALJNPMLL_01515

7. acetoacetate transport via proton symport  (periplasm)
   acetoacetate [periplasm] + hydron [periplasm] ⇌ acetoacetate [cytosol] + hydron [cytosol]
   Genes: ALJNPMLL_01690

8. L-arabinose transport via proton symport (periplasm)
   aldehydo-L-arabinose [periplasm] + hydron [periplasm] ⇌ aldehydo-L-arabinose [cytosol] + hydron [cytosol]
   Genes: ALJNPMLL_01008

9. L-arabinose transport via proton antiport (periplasm)
   aldehydo-L-arabinose [cytosol] + hydron [periplasm] → aldehydo-L-arabinose [periplasm] + hydron [cytosol]
   Genes: ALJNPMLL_02439

10. L-arabinose transport via ABC system (periplasm), EC 3.6.3.17
   aldehydo-L-arabinose [periplasm] + ATP(4-) [cytosol] + H2O [cytosol] → ADP(3-) [cytosol] + aldehydo-L-arabinose [cytosol] + hydron [cytosol] + phosphate [cytosol]
   Genes: ALJNPMLL_02038 and ALJNPMLL_02036 and ALJNPMLL_02037

11. adenine transport via proton symport (reversible) (periplasm)
   adenine [periplasm] + hydron [periplasm] ⇌ adenine [cytosol] + hydron [cytosol]
   Genes: ALJNPMLL_00141 or ALJNPMLL_04774 or ALJNPMLL_00041

12. allantoin transport in via proton symport (periplasm)
   1-(5-hydroxy-2-oxo-2,3-dihydroimidazol-4-yl)urea [periplasm] + hydron [periplasm] ⇌ 1-(5-hydroxy-2-oxo-2,3-dihydroimidazol-4-yl)urea [cytosol] + hydron [cytosol]
   Genes: ALJNPMLL_03559

13. L-asparagine reversible transport via proton symport (periplasm)
   L-asparagine [periplasm] + hydron [periplasm] ⇌ L-asparagine [cytosol] + hydron [cytosol]
   Genes: ALJNPMLL_02538

14. D-galactarte transport via proton symport, reversible (periplasm)
   galactarate(2-) [periplasm] + hydron [periplasm] ⇌ galactarate(2-) [cytosol] + hydron [cytosol]
   Genes: ALJNPMLL_01071 or ALJNPMLL_00685

15. acetate reversible transport via proton symport (periplasm)
   acetate [periplasm] + hydron [periplasm] ⇌ acetate [cytosol] + hydron [cytosol]
   Genes: ALJNPMLL_04050

16. 2-dehydro-3-deoxy-D-gluconate transport via proton symport, reversible (periplasm)
   2-dehydro-3-deoxy-D-gluconate [periplasm] + hydron [periplasm] ⇌ 2-dehydro-3-deoxy-D-gluconate [cytosol] + hydron [cytosol]
   Genes: ALJNPMLL_04564

17. Butyrate transport via proton symport, reversible (periplasm)
   butyrate [periplasm] + hydron [periplasm] ⇌ butyrate [cytosol] + hydron [cytosol]
   Genes: ALJNPMLL_01690

18. L-carnitine outward transport (H+ antiport)
   (R)-carnitine [periplasm] + hydron [periplasm] ⇌ (R)-carnitine [cytosol] + hydron [cytosol]
   Genes: ALJNPMLL_04342

19. D-carnitine outward transport (H+ antiport)
   (S)-carnitine [periplasm] + hydron [periplasm] ⇌ (S)-carnitine [cytosol] + hydron [cytosol]
   Genes: ALJNPMLL_04342

20. L-carnitine/D-carnitine antiporter (periplasm)
   (S)-carnitine [cytosol] + (R)-carnitine [periplasm] → (S)-carnitine [periplasm] + (R)-carnitine [cytosol]
   Genes: GAP

21. D-carnitine transport via ABC system (periplasm)
   ATP(4-) [cytosol] + (S)-carnitine [periplasm] + H2O [cytosol] → ADP(3-) [cytosol] + (S)-carnitine [cytosol] + hydron [cytosol] + phosphate [cytosol]
   Genes: ALJNPMLL_01199 and ALJNPMLL_01201 and ALJNPMLL_01200

22. cronobetaine outward transport (H+ antiport)
   (E)-4-(trimethylammonio)but-2-enoate [periplasm] + hydron [periplasm] ⇌ (E)-4-(trimethylammonio)but-2-enoate [cytosol] + hydron [cytosol]
   Genes: ALJNPMLL_04342

23. phenylacetaldehyde reversible transport via proton symport (periplasm)
   hydron [periplasm] + phenylacetaldehyde [periplasm] ⇌ hydron [cytosol] + phenylacetaldehyde [cytosol]

24. L-lactate reversible transport via proton symport (periplasm)
   hydron [periplasm] + (S)-lactate [periplasm] ⇌ hydron [cytosol] + (S)-lactate [cytosol]
   Genes: ALJNPMLL_00190 or ALJNPMLL_00841

25. L-idonate transport via proton symport, reversible (periplasm), EC 3.6.3
   hydron [periplasm] + L-idonate [periplasm] ⇌ hydron [cytosol] + L-idonate [cytosol]
   Genes: ALJNPMLL_04184

26. Indole transport via proton symport, irreversible (periplasm)
   hydron [cytosol] + 3H-indole [cytosol] → hydron [periplasm] + 3H-indole [periplasm]
   Genes: ALJNPMLL_00541 and ALJNPMLL_00542 and ALJNPMLL_00772

27. succinate transport via proton symport (2 H) (periplasm)
   2 hydron [periplasm] + succinate(2-) [periplasm] → 2 hydron [cytosol] + succinate(2-) [cytosol]
   Genes: ALJNPMLL_00285 or ALJNPMLL_04050

28. L-proline reversible transport via proton symport (periplasm)
   hydron [periplasm] + L-proline [periplasm] ⇌ hydron [cytosol] + L-proline [cytosol]
   Genes: ALJNPMLL_04342 or ALJNPMLL_03673

29. D-fructuronate transport via proton symport, reversible (periplasm)
   D-fructofuranuronate [periplasm] + hydron [periplasm] ⇌ D-fructofuranuronate [cytosol] + hydron [cytosol]
   Genes: ALJNPMLL_04149

30. D-glycerate transport via proton symport, reversible (periplasm)
   D-glycerate [periplasm] + hydron [periplasm] ⇌ D-glycerate [cytosol] + hydron [cytosol]
   Genes: ALJNPMLL_00685 or ALJNPMLL_01071

31. L-glutamate transport via proton symport, reversible (periplasm)
   L-glutamate(1-) [periplasm] + hydron [periplasm] ⇌ L-glutamate(1-) [cytosol] + hydron [cytosol]
   Genes: ALJNPMLL_04371

32. 4-aminobutyrate/glutamate antiport (periplasm)
   gamma-aminobutyric acid [cytosol] + L-glutamate(1-) [periplasm] ⇌ gamma-aminobutyric acid [periplasm] + L-glutamate(1-) [cytosol]
   Genes: ALJNPMLL_02494

33. 4-aminobutyrate transport in via proton symport (periplasm)
   gamma-aminobutyric acid [periplasm] + hydron [periplasm] → gamma-aminobutyric acid [cytosol] + hydron [cytosol]
   Genes: ALJNPMLL_01217

34. 3-hydroxycinnamic acid transport via proton symport, reversible (periplasm)
   trans-3-coumarate [periplasm] + hydron [periplasm] ⇌ trans-3-coumarate [cytosol] + hydron [cytosol]
   Genes: ALJNPMLL_03711

35. L-histidine reversible transport via proton symport (periplasm)
   hydron [periplasm] + L-histidine zwitterion [periplasm] ⇌ hydron [cytosol] + L-histidine zwitterion [cytosol]
   Genes: ALJNPMLL_03953

36. D-galacturonate transport via proton symport, reversible (periplasm)
   aldehydo-D-galacturonate [periplasm] + hydron [periplasm] ⇌ aldehydo-D-galacturonate [cytosol] + hydron [cytosol]
   Genes: ALJNPMLL_00718

37. D-gluconate transport via proton symport, reversible (periplasm)
   D-gluconate [periplasm] + hydron [periplasm] ⇌ D-gluconate [cytosol] + hydron [cytosol]
   Genes: ALJNPMLL_04149 or ALJNPMLL_00387 or ALJNPMLL_00408 or ALJNPMLL_04184

38. D-glucarate transport via proton symport, reversible (periplasm)
   D-glucarate(2-) [periplasm] + hydron [periplasm] ⇌ D-glucarate(2-) [cytosol] + hydron [cytosol]
   Genes: ALJNPMLL_00685 or ALJNPMLL_01071

39. 3-phenylpropionate transport via proton symport, reversible (periplasm)
   hydron [periplasm] + 3-phenylpropionate [periplasm] ⇌ hydron [cytosol] + 3-phenylpropionate [cytosol]
   Genes: ALJNPMLL_01380

40. D-glucuronate transport via proton symport, reversible (periplasm)
   D-glucopyranuronate [periplasm] + hydron [periplasm] ⇌ D-glucopyranuronate [cytosol] + hydron [cytosol]
   Genes: ALJNPMLL_04564 or ALJNPMLL_00718

41. glycolate transport via proton symport, reversible (periplasm)
   glycolate [periplasm] + hydron [periplasm] ⇌ glycolate [cytosol] + hydron [cytosol]
   Genes: ALJNPMLL_00190 or ALJNPMLL_00841

42. 3-(3-hydroxyphenyl)propionate transport via proton symport, reversible (periplasm)
   3-(3-hydroxyphenyl)propanoate [periplasm] + hydron [periplasm] ⇌ 3-(3-hydroxyphenyl)propanoate [cytosol] + hydron [cytosol]
   Genes: ALJNPMLL_03711

43. hexanoate transport via proton symport, reversible (periplasm)
   hydron [periplasm] + hexanoate [periplasm] ⇌ hydron [cytosol] + hexanoate [cytosol]
   Genes: ALJNPMLL_01690

44. D-lactate transport via proton symport (periplasm)
   hydron [periplasm] + (R)-lactate [periplasm] ⇌ hydron [cytosol] + (R)-lactate [cytosol]
   Genes: ALJNPMLL_00190 or ALJNPMLL_00841

45. L-phenylalanine reversible transport via proton symport (periplasm)
   hydron [periplasm] + L-phenylalanine zwitterion [periplasm] ⇌ hydron [cytosol] + L-phenylalanine zwitterion [cytosol]
   Genes: ALJNPMLL_03461 or ALJNPMLL_03953

46. 5-Dehydro-D-gluconate transport via proton symport, reversible (periplasm)
   5-dehydro-D-gluconate [periplasm] + hydron [periplasm] ⇌ 5-dehydro-D-gluconate [cytosol] + hydron [cytosol]
   Genes: ALJNPMLL_04184

47. 5-Methylthio-D-ribose transport via proton symport (periplasm)
   S-methyl-5-thio-D-ribofuranose [cytosol] + hydron [cytosol] → S-methyl-5-thio-D-ribofuranose [periplasm] + hydron [periplasm]

48. thymidine transport in via proton symport (periplasm)
   hydron [periplasm] + thymidine [periplasm] → hydron [cytosol] + thymidine [cytosol]
   Genes: ALJNPMLL_00859 or ALJNPMLL_01527

49. 3-hydroxypropionate transport via proton symport (periplasm)
   3-hydroxypropionate [cytosol] + hydron [cytosol] → 3-hydroxypropionate [periplasm] + hydron [periplasm]

50. uridine transport in via proton symport (periplasm)
   hydron [periplasm] + uridine [periplasm] → hydron [cytosol] + uridine [cytosol]
   Genes: ALJNPMLL_01515

51. p-aminobenzoyl glutamate:H+ symporter
   N-(4-aminobenzoyl)-L-glutamate [periplasm] + hydron [periplasm] ⇌ N-(4-aminobenzoyl)-L-glutamate [cytosol] + hydron [cytosol]
   Genes: ALJNPMLL_02605

52. L-fucose transport via proton symport (periplasm)
   alpha-L-fucose [periplasm] + hydron [periplasm] ⇌ alpha-L-fucose [cytosol] + hydron [cytosol]
   Genes: GAP

53. L-xylulose transport in via proton symport (periplasm)
   hydron [periplasm] + L-xylulose [periplasm] → hydron [cytosol] + L-xylulose [cytosol]
   Genes: ALJNPMLL_00231 and ALJNPMLL_00230 and ALJNPMLL_00229

54. N-acetylneuraminate proton symport (periplasm)
   N-acetyl-beta-neuraminate [periplasm] + hydron [periplasm] → N-acetyl-beta-neuraminate [cytosol] + hydron [cytosol]
   Genes: ALJNPMLL_00591

55. adenosine transport in via proton symport (periplasm)
   adenosine [periplasm] + hydron [periplasm] → adenosine [cytosol] + hydron [cytosol]
   Genes: ALJNPMLL_00859 or ALJNPMLL_01527

56. L-aspartate transport in via proton symport (periplasm)
   L-aspartate(1-) [periplasm] + hydron [periplasm] → L-aspartate(1-) [cytosol] + hydron [cytosol]
   Genes: ALJNPMLL_04371

57. succinate:aspartate antiporter (periplasm)
   L-aspartate(1-) [periplasm] + succinate(2-) [cytosol] ⇌ L-aspartate(1-) [cytosol] + succinate(2-) [periplasm]
   Genes: ALJNPMLL_04314 or ALJNPMLL_04330 or ALJNPMLL_03413

58. L-aspartate uptake via facillitated diffusion
   L-aspartate(1-) [periplasm] ⇌ L-aspartate(1-) [cytosol]
   Genes: ALJNPMLL_02744

59. succinate:fumarate antiporter (periplasm)
   fumarate(2-) [periplasm] + succinate(2-) [cytosol] ⇌ fumarate(2-) [cytosol] + succinate(2-) [periplasm]
   Genes: ALJNPMLL_04330 or ALJNPMLL_03413 or ALJNPMLL_04314

60. fumarate transport via diffusion in (periplasm)
   fumarate(2-) [periplasm] ⇌ fumarate(2-) [cytosol]
   Genes: ALJNPMLL_02744

61. Tartrate/succinate antiporter (periplasm)
   succinate(2-) [cytosol] + L-tartrate(2-) [periplasm] ⇌ succinate(2-) [periplasm] + L-tartrate(2-) [cytosol]
   Genes: ALJNPMLL_00748

62. Succintate transport via proton symport (3 H) (periplasm)
   3 hydron [periplasm] + succinate(2-) [periplasm] → 3 hydron [cytosol] + succinate(2-) [cytosol]
   Genes: ALJNPMLL_04330 or ALJNPMLL_04314

63. Citrate transport via succinate antiport (periplasm)
   citrate(3-) [periplasm] + succinate(2-) [cytosol] → citrate(3-) [cytosol] + succinate(2-) [periplasm]
   Genes: ALJNPMLL_03422

64. citrate transport out via proton antiport (periplasm)
   citrate(3-) [cytosol] + hydron [periplasm] → citrate(3-) [periplasm] + hydron [cytosol]

65. succinate:malate antiporter (periplasm)
   (S)-malate(2-) [periplasm] + succinate(2-) [cytosol] ⇌ (S)-malate(2-) [cytosol] + succinate(2-) [periplasm]
   Genes: ALJNPMLL_04314 or ALJNPMLL_04330 or ALJNPMLL_03413

66. L-malate transport out via proton antiport (periplasm)
   hydron [periplasm] + (S)-malate(2-) [cytosol] → hydron [cytosol] + (S)-malate(2-) [periplasm]

67. Malate transport via proton symport (2 H) (periplasm)
   2 hydron [periplasm] + (S)-malate(2-) [periplasm] → 2 hydron [cytosol] + (S)-malate(2-) [cytosol]
   Genes: ALJNPMLL_00285

68. Malate transport via proton symport (3 H) (periplasm)
   3 hydron [periplasm] + (S)-malate(2-) [periplasm] → 3 hydron [cytosol] + (S)-malate(2-) [cytosol]
   Genes: ALJNPMLL_04330 or ALJNPMLL_04314

69. succinate:D-tartrate antiporter (periplasm)
   succinate(2-) [cytosol] + D-tartrate(2-) [periplasm] ⇌ succinate(2-) [periplasm] + D-tartrate(2-) [cytosol]
   Genes: ALJNPMLL_04330

70. succinate transport via diffusion in (periplasm)
   succinate(2-) [periplasm] ⇌ succinate(2-) [cytosol]
   Genes: ALJNPMLL_02744

71. Aspartate transport via proton symport (2 H) (periplasm)
   L-aspartate(1-) [periplasm] + 2 hydron [periplasm] → L-aspartate(1-) [cytosol] + 2 hydron [cytosol]
   Genes: ALJNPMLL_00285

72. L-asparate transport via proton symport (3 H) (periplasm)
   L-aspartate(1-) [periplasm] + 3 hydron [periplasm] → L-aspartate(1-) [cytosol] + 3 hydron [cytosol]
   Genes: ALJNPMLL_04314 or ALJNPMLL_04330

73. deoxyguanosine transport in via proton symport (periplasm)
   2'-deoxyguanosine [periplasm] + hydron [periplasm] → 2'-deoxyguanosine [cytosol] + hydron [cytosol]
   Genes: ALJNPMLL_00859

74. deoxyinosine transport in via proton symport (periplasm)
   2'-deoxyinosine [periplasm] + hydron [periplasm] → 2'-deoxyinosine [cytosol] + hydron [cytosol]
   Genes: ALJNPMLL_00859

75. deoxyuridine transport in via proton symport (periplasm)
   2'-deoxyuridine [periplasm] + hydron [periplasm] → 2'-deoxyuridine [cytosol] + hydron [cytosol]
   Genes: ALJNPMLL_01527 or ALJNPMLL_00859

76. D-galactose transport in via proton symport (periplasm)
   alpha-D-galactose [periplasm] + hydron [periplasm] → alpha-D-galactose [cytosol] + hydron [cytosol]
   Genes: ALJNPMLL_00880

77. Fumarate transport via proton symport (2 H) (periplasm)
   fumarate(2-) [periplasm] + 2 hydron [periplasm] → fumarate(2-) [cytosol] + 2 hydron [cytosol]
   Genes: ALJNPMLL_00285

78. Fumarate transport via proton symport (3 H) (periplasm)
   fumarate(2-) [periplasm] + 3 hydron [periplasm] → fumarate(2-) [cytosol] + 3 hydron [cytosol]
   Genes: ALJNPMLL_04314 or ALJNPMLL_04330 or ALJNPMLL_03413

79. cytosine transport in via proton symport (periplasm)
   cytosine [periplasm] + hydron [periplasm] → cytosine [cytosol] + hydron [cytosol]
   Genes: ALJNPMLL_03730

80. Cyanate transport via proton symport (periplasm)
   cyanate [periplasm] + hydron [periplasm] → cyanate [cytosol] + hydron [cytosol]
   Genes: ALJNPMLL_03725

81. cytidine transport in via proton symport (periplasm)
   cytidine [periplasm] + hydron [periplasm] → cytidine [cytosol] + hydron [cytosol]
   Genes: ALJNPMLL_01527 or ALJNPMLL_00859

82. deoxyadenosine transport in via proton symport (periplasm)
   2'-deoxyadenosine [periplasm] + hydron [periplasm] → 2'-deoxyadenosine [cytosol] + hydron [cytosol]
   Genes: ALJNPMLL_01527 or ALJNPMLL_00859

83. deoxycytidine transport in via proton symport (periplasm)
   2'-deoxycytidine [periplasm] + hydron [periplasm] → 2'-deoxycytidine [cytosol] + hydron [cytosol]
   Genes: ALJNPMLL_01527 or ALJNPMLL_00859

84. Lysine/Cadaverine antiporter (periplasm)
   cadaverine(2+) [cytosol] + hydron [periplasm] + L-lysinium(1+) [periplasm] → cadaverine(2+) [periplasm] + hydron [cytosol] + L-lysinium(1+) [cytosol]
   Genes: ALJNPMLL_04320

85. L-lysine transport out via proton antiport (cytoplasm to periplasm)
   hydron [periplasm] + L-lysinium(1+) [cytosol] → hydron [cytosol] + L-lysinium(1+) [periplasm]
   Genes: ALJNPMLL_00911 or ALJNPMLL_03104

86. L-lysine transport via ABC system (periplasm), EC 3.6.3.21
   ATP(4-) [cytosol] + H2O [cytosol] + L-lysinium(1+) [periplasm] → ADP(3-) [cytosol] + hydron [cytosol] + L-lysinium(1+) [cytosol] + phosphate [cytosol]
   Genes: ALJNPMLL_01606 and ALJNPMLL_01608 and ALJNPMLL_01604 and ALJNPMLL_01607

87. L-lysine transport in via proton symport (periplasm)
   hydron [periplasm] + L-lysinium(1+) [periplasm] → hydron [cytosol] + L-lysinium(1+) [cytosol]
   Genes: ALJNPMLL_01757

88. enterochelin transport (secretion)
   enterobactin [cytosol] + hydron [periplasm] → enterobactin [periplasm] + hydron [cytosol]
   Genes: ALJNPMLL_03443

89. putrescine transport in via proton symport
   hydron [periplasm] + 1,4-butanediammonium [periplasm] → hydron [cytosol] + 1,4-butanediammonium [cytosol]
   Genes: ALJNPMLL_03347 or ALJNPMLL_02643 or ALJNPMLL_01904

90. putrescine/ornithine antiporter (periplasm)
   L-ornithinium(1+) [cytosol] + 1,4-butanediammonium [periplasm] ⇌ L-ornithinium(1+) [periplasm] + 1,4-butanediammonium [cytosol]
   Genes: ALJNPMLL_03347

91. ornithine transport via ABC system (periplasm), EC 3.6.3.21
   ATP(4-) [cytosol] + H2O [cytosol] + L-ornithinium(1+) [periplasm] → ADP(3-) [cytosol] + hydron [cytosol] + L-ornithinium(1+) [cytosol] + phosphate [cytosol]
   Genes: ALJNPMLL_01607 and ALJNPMLL_01606 and ALJNPMLL_01608 and ALJNPMLL_01604

92. arginine/ornithine antiporter (periplasm)
   L-argininium(1+) [periplasm] + L-ornithinium(1+) [cytosol] ⇌ L-argininium(1+) [cytosol] + L-ornithinium(1+) [periplasm]
   Genes: ALJNPMLL_02326

93. Arginine/agmatine antiport (periplasm)
   agmatinium(2+) [cytosol] + L-argininium(1+) [periplasm] ⇌ agmatinium(2+) [periplasm] + L-argininium(1+) [cytosol]
   Genes: ALJNPMLL_04337

94. L-arginine transport out via proton antiport (cytoplasm to periplasm)
   L-argininium(1+) [cytosol] + hydron [periplasm] → L-argininium(1+) [periplasm] + hydron [cytosol]
   Genes: ALJNPMLL_00911

95. L-arginine transport via ABC system (periplasm), EC 3.6.3.21
   L-argininium(1+) [periplasm] + ATP(4-) [cytosol] + H2O [cytosol] → ADP(3-) [cytosol] + L-argininium(1+) [cytosol] + hydron [cytosol] + phosphate [cytosol]
   Genes: (ALJNPMLL_01606 and ALJNPMLL_01608 and ALJNPMLL_01604 and ALJNPMLL_01607) or (ALJNPMLL_03115 and ALJNPMLL_03119 and ALJNPMLL_03116 and ALJNPMLL_03117 and ALJNPMLL_03118)

96. Lipoate transport via proton symport (periplasm)
   hydron [periplasm] + (R)-lipoic acid [periplasm] → hydron [cytosol] + (R)-lipoic acid [cytosol]

97. shikimate transport in via proton symport (periplasm)
   hydron [periplasm] + shikimate [periplasm] → hydron [cytosol] + shikimate [cytosol]
   Genes: ALJNPMLL_01958

98. melibiose transport in via symport (periplasm)
   hydron [periplasm] + melibiose [periplasm] → hydron [cytosol] + melibiose [cytosol]
   Genes: ALJNPMLL_03723

99. melibiose transport in via antiport (periplasm)
   hydron [periplasm] + melibiose [cytosol] → hydron [cytosol] + melibiose [periplasm]
   Genes: ALJNPMLL_02439

100. L-rhamnose transport via proton symport (periplasm)
   hydron [periplasm] + L-rhamnopyranose [periplasm] → hydron [cytosol] + L-rhamnopyranose [cytosol]
   Genes: ALJNPMLL_04566

101. inosine transport in via proton symport (periplasm)
   hydron [periplasm] + inosine [periplasm] → hydron [cytosol] + inosine [cytosol]
   Genes: ALJNPMLL_00859 or ALJNPMLL_01515 or ALJNPMLL_01527

102. inosine transport out via proton antiport (perisplasm)
   hydron [periplasm] + inosine [cytosol] → hydron [cytosol] + inosine [periplasm]
   Genes: ALJNPMLL_00045

103. L-Lyxose transport via proton symport (periplasm)
   hydron [periplasm] + L-lyxopyranose [periplasm] → hydron [cytosol] + L-lyxopyranose [cytosol]
   Genes: ALJNPMLL_04566

104. Lactose transport via proton aniport (periplasm)
   hydron [periplasm] + lactose [cytosol] → hydron [cytosol] + lactose [periplasm]
   Genes: ALJNPMLL_02439 or ALJNPMLL_01743

105. Lactose transport via proton symport (periplasm)
   hydron [periplasm] + lactose [periplasm] → hydron [cytosol] + lactose [cytosol]
   Genes: ALJNPMLL_03723

106. D-glucose transport in via proton symport (periplasm)
   D-glucopyranose [periplasm] + hydron [periplasm] → D-glucopyranose [cytosol] + hydron [cytosol]
   Genes: ALJNPMLL_00880

107. xanthine transport in via proton symport (periplasm)
   hydron [periplasm] + 7H-xanthine [periplasm] → hydron [cytosol] + 7H-xanthine [cytosol]
   Genes: ALJNPMLL_00951 or ALJNPMLL_00141 or ALJNPMLL_00946

108. xanthine reversible transport (periplasm)
   7H-xanthine [periplasm] ⇌ 7H-xanthine [cytosol]

109. guanine transport in via proton symport (periplasm)
   guanine [periplasm] + hydron [periplasm] → guanine [cytosol] + hydron [cytosol]
   Genes: ALJNPMLL_00141

110. Guanine transport via diffusion (periplasm)
   guanine [periplasm] ⇌ guanine [cytosol]
   Genes: ALJNPMLL_00949 or ALJNPMLL_04384

111. formate transport via proton symport (uptake only, periplasm)
   formate [periplasm] + hydron [periplasm] → formate [cytosol] + hydron [cytosol]
   Genes: ALJNPMLL_03074 or ALJNPMLL_01432

112. formate transport via diffusion (cytoplasm to periplasm)
   formate [cytosol] → formate [periplasm]
   Genes: ALJNPMLL_03074 or ALJNPMLL_01432

113. manganese (Mn+2) transport in via proton symport (periplasm)
   hydron [periplasm] + manganese(2+) [periplasm] → hydron [cytosol] + manganese(2+) [cytosol]
   Genes: ALJNPMLL_01529

114. L-homoserineserine efflux via proton symport
   hydron [periplasm] + L-homoserine [cytosol] → hydron [cytosol] + L-homoserine [periplasm]
   Genes: ALJNPMLL_03206 or ALJNPMLL_04666

115. uracil transport in via proton symport (periplasm)
   hydron [periplasm] + uracil [periplasm] → hydron [cytosol] + uracil [cytosol]
   Genes: ALJNPMLL_01427 or ALJNPMLL_02925

116. uracil export via facillitated diffusion (periplasm)
   uracil [cytosol] → uracil [periplasm]

117. guanosine transport in via proton symport (periplasm)
   guanosine [periplasm] + hydron [periplasm] → guanosine [cytosol] + hydron [cytosol]
   Genes: ALJNPMLL_00859

118. guanosine transport out via proton antiport (periplasm)
   guanosine [cytosol] + hydron [periplasm] → guanosine [periplasm] + hydron [cytosol]
   Genes: ALJNPMLL_00045

119. Glycine betaine transport via proton symport (periplasm)
   glycine betaine [periplasm] + hydron [periplasm] → glycine betaine [cytosol] + hydron [cytosol]
   Genes: ALJNPMLL_02135 or ALJNPMLL_04342

120. Glycine betaine transport via proton antiport (periplasm)
   glycine betaine [cytosol] + hydron [periplasm] → glycine betaine [periplasm] + hydron [cytosol]
   Genes: ALJNPMLL_03515

121. Glycine betaine transport via ABC system (periplasm)
   ATP(4-) [cytosol] + glycine betaine [periplasm] + H2O [cytosol] → ADP(3-) [cytosol] + glycine betaine [cytosol] + hydron [cytosol] + phosphate [cytosol]
   Genes: (ALJNPMLL_01791 and ALJNPMLL_01793 and ALJNPMLL_01792 and ALJNPMLL_01794) or (ALJNPMLL_01201 and ALJNPMLL_01199 and ALJNPMLL_01200)

122. D-galactonate transport via proton symport (periplasm)
   D-galactonate [periplasm] + hydron [periplasm] → D-galactonate [cytosol] + hydron [cytosol]
   Genes: ALJNPMLL_00012

123. D-serine transport in via proton symport (periplasm)
   hydron [periplasm] + D-serine [periplasm] → hydron [cytosol] + D-serine [cytosol]
   Genes: ALJNPMLL_04237

124. L-threonine efflux transport via proton antiport (periplasm)
   hydron [periplasm] + L-threonine zwitterion [cytosol] → hydron [cytosol] + L-threonine zwitterion [periplasm]
   Genes: ALJNPMLL_03206 or ALJNPMLL_04667

125. L-threonine transport via ABC system (periplasm)
   ATP(4-) [cytosol] + H2O [cytosol] + L-threonine zwitterion [periplasm] → ADP(3-) [cytosol] + hydron [cytosol] + phosphate [cytosol] + L-threonine zwitterion [cytosol]
   Genes: ALJNPMLL_00372 and ALJNPMLL_00373 and ALJNPMLL_00368 and ALJNPMLL_00371 and ALJNPMLL_00374

126. L-threonine  via sodium symport (periplasm)
   sodium(1+) [periplasm] + L-threonine zwitterion [periplasm] → sodium(1+) [cytosol] + L-threonine zwitterion [cytosol]
   Genes: ALJNPMLL_00722

127. L-threonine reversible transport via proton symport (periplasm)
   hydron [periplasm] + L-threonine zwitterion [periplasm] → hydron [cytosol] + L-threonine zwitterion [cytosol]
   Genes: ALJNPMLL_00693

128. Orotate transport via proton symport (2 H) (periplasm)
   2 hydron [periplasm] + orotate [periplasm] → 2 hydron [cytosol] + orotate [cytosol]
   Genes: ALJNPMLL_00285

129. D-Malate transport via proton symport (2 H) (periplasm)
   2 hydron [periplasm] + (R)-malate(2-) [periplasm] → 2 hydron [cytosol] + (R)-malate(2-) [cytosol]
   Genes: ALJNPMLL_00285

130. choline transport via proton symport (periplasm)
   choline [periplasm] + hydron [periplasm] → choline [cytosol] + hydron [cytosol]
   Genes: ALJNPMLL_03757 or ALJNPMLL_02135

131. choline transport via proton antiport (periplasm)
   choline [cytosol] + hydron [periplasm] → choline [periplasm] + hydron [cytosol]
   Genes: ALJNPMLL_03515

132. choline transport via ABC system (periplasm)
   ATP(4-) [cytosol] + choline [periplasm] + H2O [cytosol] → ADP(3-) [cytosol] + choline [cytosol] + hydron [cytosol] + phosphate [cytosol]
   Genes: ALJNPMLL_01793 and ALJNPMLL_01794 and ALJNPMLL_01791 and ALJNPMLL_01792

133. L-phenylalanine transport out (periplasm)
   L-phenylalanine zwitterion [cytosol] → L-phenylalanine zwitterion [periplasm]
   Genes: ALJNPMLL_02516

134. L-tyrosine transport out (periplasm)
   L-tyrosine [cytosol] → L-tyrosine [periplasm]
   Genes: ALJNPMLL_02516

135. L-tryptophan transport out (periplasm)
   L-tryptophan zwitterion [cytosol] → L-tryptophan zwitterion [periplasm]
   Genes: ALJNPMLL_02516

136. taurine transport via ABC system (periplasm), EC 3.6.3.36
   ATP(4-) [cytosol] + H2O [cytosol] + taurine [periplasm] → ADP(3-) [cytosol] + hydron [cytosol] + phosphate [cytosol] + taurine [cytosol]
   Genes: ALJNPMLL_03706 and ALJNPMLL_03704 and ALJNPMLL_03705

137. NMN transport via NMN glycohydrolase (periplasm), EC 3.2.2.14
   H2O [cytosol] + NMN(-) [periplasm] → hydron [cytosol] + nicotinamide [cytosol] + D-ribofuranose 5-phosphate(2-) [cytosol]

138. thiamine transport via ABC system (periplasm)
   ATP(4-) [cytosol] + H2O [cytosol] + thiamine(1+) [periplasm] → ADP(3-) [cytosol] + hydron [cytosol] + phosphate [cytosol] + thiamine(1+) [cytosol]
   Genes: ALJNPMLL_03995 and ALJNPMLL_03993 and ALJNPMLL_03994

139. trehalose transport via PEP:Pyr PTS (periplasm), EC 2.7.1.69
   phosphonatoenolpyruvate [cytosol] + alpha,alpha-trehalose [periplasm] → pyruvate [cytosol] + alpha,alpha-trehalose 6-phosphate(2-) [cytosol]
   Genes: ALJNPMLL_01501 and ALJNPMLL_04207 and ALJNPMLL_01502 and ALJNPMLL_01503

140. D-xylose transport via ABC system (periplasm)
   ATP(4-) [cytosol] + H2O [cytosol] + D-xylopyranose [periplasm] → ADP(3-) [cytosol] + hydron [cytosol] + phosphate [cytosol] + D-xylopyranose [cytosol]
   Genes: ALJNPMLL_00240 and ALJNPMLL_00242 and ALJNPMLL_00241

141. Cob(1)alamin transport via ABC system (periplasm), EC 3.6.3.33
   ATP(4-) [cytosol] + cob(I)alamin(1-) [periplasm] + H2O [cytosol] → ADP(3-) [cytosol] + cob(I)alamin(1-) [cytosol] + hydron [cytosol] + phosphate [cytosol]
   Genes: ALJNPMLL_02217 and ALJNPMLL_03907 and ALJNPMLL_02215

142. N-Acetyl-D-glucosamine transport via PEP:Pyr PTS  (periplasm)
   N-acetyl-D-glucosamine [periplasm] + phosphonatoenolpyruvate [cytosol] → N-acetyl-D-glucosamine 6-phosphate(2-) [cytosol] + pyruvate [cytosol]
   Genes: (ALJNPMLL_01502 and ALJNPMLL_01501 and ALJNPMLL_01503 and ALJNPMLL_02838) or (ALJNPMLL_01503 and ALJNPMLL_01502 and ALJNPMLL_03360)

143. N-acetyl-D-mannosamine transport via PTS  (periplasm)
   N-acetyl-D-mannosamine [periplasm] + phosphonatoenolpyruvate [cytosol] → N-acetyl-D-mannopyranosamine 6-phosphate(2-) [cytosol] + pyruvate [cytosol]
   Genes: ALJNPMLL_01503 and ALJNPMLL_02118 and ALJNPMLL_01502 and ALJNPMLL_02119 and ALJNPMLL_02117

144. M-diaminopimelic acid ABC transport (periplasm)
   meso-2,6-diaminopimelic acid dizwitterion [periplasm] + ATP(4-) [cytosol] + H2O [cytosol] → meso-2,6-diaminopimelic acid dizwitterion [cytosol] + ADP(3-) [cytosol] + hydron [cytosol] + phosphate [cytosol]

145. Na+/Acetate symport (periplasm)
   acetate [periplasm] + sodium(1+) [periplasm] → acetate [cytosol] + sodium(1+) [cytosol]
   Genes: ALJNPMLL_04381

146. Dihydroxyacetone transport via facilitated diffusion (periplasm)
   dihydroxyacetone [periplasm] ⇌ dihydroxyacetone [cytosol]

147. L-aspartate transport via ABC system (periplasm), EC 3.6.3.21
   L-aspartate(1-) [periplasm] + ATP(4-) [cytosol] + H2O [cytosol] → ADP(3-) [cytosol] + L-aspartate(1-) [cytosol] + hydron [cytosol] + phosphate [cytosol]
   Genes: ALJNPMLL_03381 and ALJNPMLL_03383 and ALJNPMLL_03380 and ALJNPMLL_03382

148. Hypoxanthine transport (periplasm)
   hypoxanthine [periplasm] ⇌ hypoxanthine [cytosol]
   Genes: ALJNPMLL_04384 or ALJNPMLL_00949

149. Nicotinic acid uptake (periplasm)
   nicotinate [periplasm] → nicotinate [cytosol]

150. D-fructose transport via PEP:Pyr PTS (periplasm)
   beta-D-fructofuranose [periplasm] + phosphonatoenolpyruvate [cytosol] → beta-D-fructofuranose 1-phosphate(2-) [cytosol] + pyruvate [cytosol]
   Genes: ALJNPMLL_01503 and ALJNPMLL_01746 and ALJNPMLL_01744 and ALJNPMLL_01502

151. D-sorbitol transport via PEP:Pyr PTS (periplasm)
   phosphonatoenolpyruvate [cytosol] + D-glucitol [periplasm] → pyruvate [cytosol] + D-glucitol 6-phosphate(2-) [cytosol]
   Genes: ALJNPMLL_01502 and ALJNPMLL_01170 and ALJNPMLL_01171 and ALJNPMLL_01172 and ALJNPMLL_01503

152. butanesulfonate transport via ABC system (periplasm)
   ATP(4-) [cytosol] + butane-1-sulfonate [periplasm] + H2O [cytosol] → ADP(3-) [cytosol] + butane-1-sulfonate [cytosol] + hydron [cytosol] + phosphate [cytosol]
   Genes: (ALJNPMLL_03044 and ALJNPMLL_03045 and ALJNPMLL_03042) or (ALJNPMLL_03705 and ALJNPMLL_03706 and ALJNPMLL_03704)

153. ethanesulfonate transport via ABC system (periplasm)
   ATP(4-) [cytosol] + ethanesulfonate [periplasm] + H2O [cytosol] → ADP(3-) [cytosol] + ethanesulfonate [cytosol] + hydron [cytosol] + phosphate [cytosol]
   Genes: ALJNPMLL_03044 and ALJNPMLL_03045 and ALJNPMLL_03042

154. sulfoacetate transport via ABC system (periplasm)
   ATP(4-) [cytosol] + H2O [cytosol] + sulfonatoacetate [periplasm] → ADP(3-) [cytosol] + hydron [cytosol] + phosphate [cytosol] + sulfonatoacetate [cytosol]
   Genes: ALJNPMLL_03044 and ALJNPMLL_03045 and ALJNPMLL_03042

155. protoheme transport via ABC system (periplasm), EC 3.6.3.41
   ATP(4-) [cytosol] + H2O [cytosol] + ferroheme b(2-) [cytosol] → ADP(3-) [cytosol] + hydron [cytosol] + ferroheme b(2-) [periplasm] + phosphate [cytosol]
   Genes: ALJNPMLL_01716 and ALJNPMLL_01715 and ALJNPMLL_01717 and ALJNPMLL_01714 and ALJNPMLL_01713

156. L-methionine S-oxide transport via ABC system (periplasm)
   ATP(4-) [cytosol] + H2O [cytosol] + L-methionine (S)-S-oxide [periplasm] → ADP(3-) [cytosol] + hydron [cytosol] + L-methionine (S)-S-oxide [cytosol] + phosphate [cytosol]

157. isethionate transport via ABC system (periplasm)
   ATP(4-) [cytosol] + H2O [cytosol] + isethionate [periplasm] → ADP(3-) [cytosol] + hydron [cytosol] + isethionate [cytosol] + phosphate [cytosol]
   Genes: (ALJNPMLL_03706 and ALJNPMLL_03705 and ALJNPMLL_03704) or (ALJNPMLL_03045 and ALJNPMLL_03044 and ALJNPMLL_03042)

158. Na+/myo-inositol symporter (periplasm)
   myo-inositol [periplasm] + sodium(1+) [periplasm] → myo-inositol [cytosol] + sodium(1+) [cytosol]
   Genes: ALJNPMLL_00023

Subsystem: Transport, Inner Membrane